One subsystem of blankName (saracardoso/Metabolic_Models), a genome-scale metabolic model of Homo sapiens: 4034 reactions and 586 genes (part 14 of 20).

reaction | equation | compartment | EC | gene rule | PMID
Transport of Phenyl Lactate | H+ [cytosol] + Phenyllactate [cytosol] → H+ [extracellular] + Phenyllactate [extracellular] | several | 3.1.1.4 | - | - Closed in the default model.
Transport of 21-Hydroxypregnenolone, Active Transport | 21-hydroxypregnenolone [cytosol] + ATP [cytosol] + H2O [cytosol] → ADP [cytosol] + H+ [cytosol] + Pi [cytosol] + 21-hydroxypregnenolone [extracellular] | several | 3.1.1.4 | - | - Closed in the default model.
Transport of 21-Hydroxypregnenolone, Diffusion | 21-hydroxypregnenolone [cytosol] → 21-hydroxypregnenolone [extracellular] | several | 3.1.1.4 | - | - Closed in the default model.
Transport of 3- (4-Hydroxyphenyl)Lactate | 4-hydroxyphenyllactate [cytosol] + H+ [cytosol] ⇌ H+ [extracellular] + 4-hydroxyphenyllactate [extracellular] | several | 3.1.1.4 | - | -
Transport of 3- (3-Hydroxy-Phenyl)Propionate Hydroxy Derivative Glucuronide into Urine | 3-(3-Hydroxy-Phenyl)Propionate Hydroxy Derivative Glucuronide [cytosol] ⇌ 3-(3-Hydroxy-Phenyl)Propionate Hydroxy Derivative Glucuronide [extracellular] | several | 3.1.1.4 | - | 11375750
Transpot of 3-Hydroxypropionate | hydracrylate [cytosol] ⇌ hydracrylate [extracellular] | several | 3.1.1.4 | - | -
Transport of 3-Methoxytyramine, Diffusion | 3-methoxytyramine [cytosol] ⇌ 3-methoxytyramine [extracellular] | several | 3.1.1.4 | - | -
Transport of 3-Ureidoisobutyrate, Diffusion | 3-ureidoisobutyrate [cytosol] → 3-ureidoisobutyrate [extracellular] | several | 3.1.1.4 | - | - Closed in the default model.
Diffusion of 4-Acetamidobutanoate | 4-acetamidobutanoate [extracellular] ⇌ 4-acetamidobutanoate [cytosol] | several | 3.1.1.4 | - | -
Transport of 4- (Trimethylammonio)Butanoate, Sodium Symport | gamma-butyrobetaine [cytosol] + Na+ [cytosol] → Na+ [extracellular] + gamma-butyrobetaine [extracellular] | several | 3.1.1.4 | - | - Closed in the default model.
Transport of 4- (Trimethylammonio)Butanoate, Proton Symport | gamma-butyrobetaine [cytosol] + H+ [cytosol] ⇌ H+ [extracellular] + gamma-butyrobetaine [extracellular] | several | 3.1.1.4 | - | -
Transport of 5, 6-Dihydrouracil, Sodium Symport | 5,6-Dihydrouracil [cytosol] + Na+ [cytosol] ⇌ Na+ [extracellular] + 5,6-Dihydrouracil [extracellular] | several | 3.1.1.4 | - | -
Transport of 5, 6-Dihydrouracil, Diffusion | 5,6-Dihydrouracil [cytosol] → 5,6-Dihydrouracil [extracellular] | several | 3.1.1.4 | - | - Closed in the default model.
Transport of 5(S)-HPETE, Active Transport | 5(S)-HPETE [cytosol] + ATP [cytosol] + H2O [cytosol] → ADP [cytosol] + H+ [cytosol] + Pi [cytosol] + 5(S)-HPETE [extracellular] | several | 3.1.1.4 | - | 9831619, 5555776, 23104810 Closed in the default model.
Transport of 5(S)-HPETE, Diffusion | 5(S)-HPETE [cytosol] ⇌ 5(S)-HPETE [extracellular] | several | 3.1.1.4 | - | -
D-Arabitol Transport via Diffusion | D-Arabitol [extracellular] → D-Arabitol [cytosol] | several | 3.1.1.4 | - | - Closed in the default model.
D-Arabitol Transport in via Proton Symporter | H+ [extracellular] + D-Arabitol [extracellular] ⇌ H+ [cytosol] + D-Arabitol [cytosol] | several | 3.1.1.4 | - | -
Transport of N-Acetyl-L-Glutamate, Diffusion | N-acetyl-L-glutamate [cytosol] → N-acetyl-L-glutamate [extracellular] | several | 3.1.1.4 | - | - Closed in the default model.
Intra-Cellular Transport of Acetyl-Glycine | Acetyl-Glycine [mitochondria] ⇌ Acetyl-Glycine [cytosol] | several | 3.1.1.4 | - | 24816252
Extracellular Transport of Acetyl-Glycine | Acetyl-Glycine [cytosol] ⇌ Acetyl-Glycine [extracellular] | several | 3.1.1.4 | - | 24816252
Intracellular Transport of Acetyl-Lysine | Acetyl-L-Lysine [mitochondria] → Acetyl-L-Lysine [cytosol] | several | 3.1.1.4 | - | - Closed in the default model.
Transport of Acetyl-Lysine, Extracellular | Acetyl-L-Lysine [cytosol] → Acetyl-L-Lysine [extracellular] | several | 3.1.1.4 | - | - Closed in the default model.
Diffusion of N(2)-Acetyl-L-Ornithine | N-acetylornithine [cytosol] ⇌ N-acetylornithine [extracellular] | several | 3.1.1.4 | - | -
Intra-Cellular Transport of Acetyl-Threonine | Acetyl-Threonine [mitochondria] → Acetyl-Threonine [cytosol] | several | 3.1.1.4 | - | 24816252 Closed in the default model.
Extracellular Transport of Acetyl-Threonine | Acetyl-Threonine [cytosol] → Acetyl-Threonine [extracellular] | several | 3.1.1.4 | - | 24816252 Closed in the default model.
Transport of Adipic Acid, Diffusion | Adipic Acid [cytosol] ⇌ Adipic Acid [extracellular] | several | 3.1.1.4 | - | 20086080, 16829065, 19801636, 10446294
Secretion of 2-Hydroxyadipic Acid | 2-Hydroxyadipic Acid [cytosol] → 2-Hydroxyadipic Acid [extracellular] | several | 3.1.1.4 | - | - Closed in the default model.
Transport of Allantoin | allantoin [cytosol] ⇌ allantoin [extracellular] | several | 3.1.1.4 | - | -
Transport of S-Adenosyl-L-Methionine, Paracellular Transport | SAM [cytosol] ⇌ SAM [extracellular] | several | 3.1.1.4 | - | 15901349
Secretion of 19-Hydroxyandrost-4-Ene-3, 17-Dione | 19-Hydroxyandrost-4-Ene-3,17-Dione [cytosol] ⇌ 19-Hydroxyandrost-4-Ene-3,17-Dione [extracellular] | several | 3.1.2.2 | - | -
Transport of Biliverdin | biliverdin [cytosol] + Na+ [cytosol] ⇌ Na+ [extracellular] + biliverdin [extracellular] | several | 3.1.2.2 | - | -
(S)-2-Aminobutanoate | (S)-2-aminobutanoate [cytosol] ⇌ (S)-2-aminobutanoate [extracellular] | several | 3.1.2.2 | - | -
Transport of N-Acetylmethionine, Extracellular | Na+ [cytosol] + N-acetylmethionine [cytosol] → Na+ [extracellular] + N-acetylmethionine [extracellular] | several | 3.1.4.2 | SLC13A3 | 15337171, 21554324 Closed in the default model.
Transport of N-Acetylmethionine, Intracellular | N-acetylmethionine [cytosol] → N-acetylmethionine [mitochondria] | several | 3.5.1.17 | - | 15337171, 21554324 Closed in the default model.
Transport of Lithocholate, Intracellular | lithocholate [endoplasmic reticulum] → lithocholate [cytosol] | several | - | - | - Closed in the default model.
Transport of Lithocholate, Intracellular | lithocholate [peroxisome] → lithocholate [cytosol] | several | - | - | - Closed in the default model.
Transport of Deoxycholate | 3alpha,12alpha-dihydroxy-5beta-cholanate [cytosol] + ATP [cytosol] + H2O [cytosol] → ADP [cytosol] + H+ [cytosol] + Pi [cytosol] + 3alpha,12alpha-dihydroxy-5beta-cholanate [extracellular] | several | - | ABCB11 or ABCC3 or ABCC11 | - Closed in the default model.
Transport of 13(S)-HPODE, Active | 13(S)-HPODE [cytosol] + ATP [cytosol] + H2O [cytosol] → ADP [cytosol] + H+ [cytosol] + Pi [cytosol] + 13(S)-HPODE [extracellular] | several | - | - | 9831619, 5555776, 23104810 Closed in the default model.
Transport of 13(S)-HPODE, Diffusion | 13(S)-HPODE [cytosol] ⇌ 13(S)-HPODE [extracellular] | several | - | - | -
Transport of 5(S)-HETE, Active Transport | 5(S)-HETE [cytosol] + ATP [cytosol] + H2O [cytosol] → ADP [cytosol] + H+ [cytosol] + Pi [cytosol] + 5(S)-HETE [extracellular] | several | - | - | 9831619, 5555776, 23104810 Closed in the default model.
Transport of 5(S)-HETE, Diffusion | 5(S)-HETE [cytosol] ⇌ 5(S)-HETE [extracellular] | several | - | - | -
Transport of Taurodeoxycholate | ATP [cytosol] + H2O [cytosol] + taurodeoxycholate [cytosol] → ADP [cytosol] + H+ [cytosol] + Pi [cytosol] + taurodeoxycholate [extracellular] | several | - | ABCB11 or ABCC3 or ABCC11 | - Closed in the default model.
Transport of Prostaglandin A2, Intracellular | prostaglandin A2 [mitochondria] → prostaglandin A2 [cytosol] | several | - | - | - Closed in the default model.
Transport of Prostaglandin J2, Diffusion | prostaglandin J2 [cytosol] → prostaglandin J2 [extracellular] | several | - | - | - Closed in the default model.
Transport of Lipoxin A4, Proton Symport | H+ [cytosol] + lipoxin A4 [cytosol] ⇌ H+ [extracellular] + lipoxin A4 [extracellular] | several | - | - | 7810593
Transport of Lipoxin B4, Proton Symport | H+ [cytosol] + lipoxin B4 [cytosol] ⇌ H+ [extracellular] + lipoxin B4 [extracellular] | several | - | - | 7810593
Transport of Anandamide, Diffusion | anandamide [cytosol] ⇌ anandamide [extracellular] | several | - | - | 15979096, 15930521
Transport of 5, 6-EET, Active Transport | 5,6-EET [cytosol] + ATP [cytosol] + H2O [cytosol] → ADP [cytosol] + H+ [cytosol] + Pi [cytosol] + 5,6-EET [extracellular] | several | - | - | 9831619, 5555776, 23104810 Closed in the default model.
Transport of 5, 6-EET, Diffusion | 5,6-EET [cytosol] ⇌ 5,6-EET [extracellular] | several | - | - | -
Transport of 8, 9-EET, Diffusion | 8,9-EET [cytosol] ⇌ 8,9-EET [extracellular] | several | - | - | -
Transport of 8, 9-EET, Active Transport | 8,9-EET [cytosol] + ATP [cytosol] + H2O [cytosol] → ADP [cytosol] + H+ [cytosol] + Pi [cytosol] + 8,9-EET [extracellular] | several | - | - | 9831619, 5555776, 23104810 Closed in the default model.
Transport of 9 (10)-Epome, Active Transport | 9(10)-EpOME [cytosol] + ATP [cytosol] + H2O [cytosol] → ADP [cytosol] + H+ [cytosol] + Pi [cytosol] + 9(10)-EpOME [extracellular] | several | - | - | 9831619, 5555776, 23104810 Closed in the default model.
Transport of 9 (10)-Epome, Diffusion | 9(10)-EpOME [cytosol] ⇌ 9(10)-EpOME [extracellular] | several | - | - | -
Transport of 12 (13)-Epome, FATP | 12(13)-EpOME [cytosol] + ATP [cytosol] + H2O [cytosol] → ADP [cytosol] + H+ [cytosol] + Pi [cytosol] + 12(13)-EpOME [extracellular] | several | - | - | 9831619, 5555776, 23104810 Closed in the default model.
Transport of 12 (13)-Epome, Diffusion | 12(13)-EpOME [cytosol] ⇌ 12(13)-EpOME [extracellular] | several | - | - | -
Transport of 6-Oxo-Prostaglandin F1Alpha, Intracellular | 6-oxo-prostaglandin F1alpha [endoplasmic reticulum] ⇌ 6-oxo-prostaglandin F1alpha [cytosol] | several | - | - | -
Transport of 5Beta-Cholestane-3Alpha, 7Alpha, 12Alpha, 24S, 25-Pentol, Active Transport | ATP [cytosol] + H2O [cytosol] + 5beta-cholestane-3alpha,7alpha,12alpha,24s,25-pentol [cytosol] → ADP [cytosol] + H+ [cytosol] + Pi [cytosol] + 5beta-cholestane-3alpha,7alpha,12alpha,24s,25-pentol [extracellular] | several | - | ABCB11 or ABCC3 or ABCC11 | - Closed in the default model.
Active Transport of 8-Dehydrocholesterol | ATP [cytosol] + H2O [cytosol] + 8-Dehydrocholesterol [cytosol] → ADP [cytosol] + H+ [cytosol] + Pi [cytosol] + 8-Dehydrocholesterol [extracellular] | several | - | - | - Closed in the default model.
Transport of 8-Dehydrocholesterol, Diffusion | 8-Dehydrocholesterol [cytosol] → 8-Dehydrocholesterol [extracellular] | several | - | - | - Closed in the default model.
Transport of Acetyl-Alanine | N-acetyl-L-alanine [cytosol] → N-acetyl-L-alanine [extracellular] | several | - | - | - Closed in the default model.
Transport of N-Acetyl-L-Asparagine | N-acetyl-L-asparagine [cytosol] → N-acetyl-L-asparagine [extracellular] | several | - | - | - Closed in the default model.
Transport for Beta-Hydroxy-Beta-Methylbutyrate | beta-hydroxy-beta-methylbutyrate [cytosol] ⇌ beta-hydroxy-beta-methylbutyrate [extracellular] | several | - | - | -
Transport of 6-Trans-Leukotriene B4, Active Transport | 6-trans-LTB4 [cytosol] + ATP [cytosol] + H2O [cytosol] → ADP [cytosol] + H+ [cytosol] + Pi [cytosol] + 6-trans-LTB4 [extracellular] | several | - | - | 7966417
Transport of Cis, Cis-11, 14-Eicosadienoyl Coenzyme A, Active Transport | ATP [cytosol] + H2O [cytosol] + Cis,Cis-11,14-Eicosadienoic Acid [cytosol] → ADP [cytosol] + H+ [cytosol] + Pi [cytosol] + Cis,Cis-11,14-Eicosadienoic Acid [extracellular] | several | - | - | 24653705, 9831619, 5555776, 23104810 Closed in the default model.
Transport of Cis, Cis-11, 14-Eicosadienoyl Coenzyme A, Diffusion | Cis,Cis-11,14-Eicosadienoic Acid [cytosol] ⇌ Cis,Cis-11,14-Eicosadienoic Acid [extracellular] | several | - | - | -
Transport of Androsterone Sulfate | androsterone sulfate [cytosol] ⇌ androsterone sulfate [extracellular] | several | - | - | 20649839, 16317684
Transport of 5, 12, 20-Trihete, Active Transport | 5,12,20-TriHETE [cytosol] + ATP [cytosol] + H2O [cytosol] → ADP [cytosol] + H+ [cytosol] + Pi [cytosol] + 5,12,20-TriHETE [extracellular] | several | - | - | 7966417 Closed in the default model.
Transport of Leukotriene B5, Active Transport | ATP [cytosol] + H2O [cytosol] + leukotriene B5 [cytosol] → ADP [cytosol] + H+ [cytosol] + Pi [cytosol] + leukotriene B5 [extracellular] | several | - | - | 7966417
Intracellular Transport of Cortisone | cortisone [endoplasmic reticulum] → cortisone [cytosol] | several | - | - | 20649839, 16317684 Closed in the default model.
Extracellular Transport of Cortisone | cortisone [cytosol] ⇌ cortisone [extracellular] | several | - | - | 20649839, 16317684
Transport of Dodecanedioic Acid by FATP | ATP [cytosol] + H2O [cytosol] + Dodecanedioic Acid [cytosol] → ADP [cytosol] + H+ [cytosol] + Pi [cytosol] + Dodecanedioic Acid [extracellular] | several | - | - | 24653705, 9831619, 5555776, 23104810 Closed in the default model.
Transport of Dodecanedioic Acid by Diffusion | Dodecanedioic Acid [cytosol] ⇌ Dodecanedioic Acid [extracellular] | several | - | - | -
Transport of N-Formimidoyl-L-Glutamate | N-formimino-L-glutamate [cytosol] → N-formimino-L-glutamate [extracellular] | several | - | - | - Closed in the default model.
Transport of Galactitol | galactitol [cytosol] ⇌ galactitol [extracellular] | several | - | - | -
Transport of Glycerol-2-Phosphate | 2 H+ [cytosol] + Glycerol 2-Phosphate [cytosol] → 2 H+ [extracellular] + Glycerol 2-Phosphate [extracellular] | several | - | - | - Closed in the default model.
Transport of Methylmalonate, Antiport with Phsophate | methylmalonate [cytosol] + Pi [extracellular] → Pi [cytosol] + methylmalonate [extracellular] | several | - | - | 18213522 Closed in the default model.
Transport of Hexadecanediocacid by FATP | ATP [cytosol] + H2O [cytosol] + Hexadecanediocacid [cytosol] → ADP [cytosol] + H+ [cytosol] + Pi [cytosol] + Hexadecanediocacid [extracellular] | several | - | - | 24653705, 9831619, 5555776, 23104810 Closed in the default model.
Transport of Hexadecanediocacid by Diffusion | Hexadecanediocacid [cytosol] ⇌ Hexadecanediocacid [extracellular] | several | - | - | 10331655, 11478366
Transport of Homogentisate | homogentisate [cytosol] ⇌ homogentisate [extracellular] | several | - | - | -
Transport of Homocitrulline | Homocitrulline [cytosol] ⇌ Homocitrulline [extracellular] | several | - | - | -
3- (3-Hydroxyphenyl)Propionate Transport via Proton Symport, Reversible into Caco 2 Cells | H+ [extracellular] + 3-(3-Hydroxy-Phenyl)Propionate [extracellular] ⇌ H+ [cytosol] + 3-(3-Hydroxy-Phenyl)Propionate [cytosol] | several | - | - | 15479001, 12663291, 12739169
Transport of Hexanoate, Peroxisome | hexanoyl-CoA [peroxisome] → hexanoyl-CoA [cytosol] | several | - | - | - Closed in the default model.
MAR00169 | hexanoyl-CoA [cytosol] ⇌ hexanoyl-CoA [mitochondria] | several | - | DBI | -
Transport of Hexanoate, Cytosol | hexanoyl-CoA [cytosol] ⇌ hexanoyl-CoA [extracellular] | several | - | - | -
Transport of W-Carboxy Leukotriene B4, Active Transport | 20-COOH-LTB4 [cytosol] + ATP [cytosol] + H2O [cytosol] → ADP [cytosol] + H+ [cytosol] + Pi [cytosol] + 20-COOH-LTB4 [extracellular] | several | - | - | 7966417 Closed in the default model.
Transport of W-Hydroxyl Leukotriene B4, Intracellular Transport | 20-OH-LTB4 [endoplasmic reticulum] + ATP [endoplasmic reticulum] + H2O [endoplasmic reticulum] → 20-OH-LTB4 [cytosol] + ADP [endoplasmic reticulum] + H+ [endoplasmic reticulum] + Pi [endoplasmic reticulum] | several | - | - | 7966417 Closed in the default model.
Transport of W-Hydroxyl Leukotriene B4, Active Transport | 20-OH-LTB4 [cytosol] + ATP [cytosol] + H2O [cytosol] → ADP [cytosol] + H+ [cytosol] + Pi [cytosol] + 20-OH-LTB4 [extracellular] | several | - | - | 7966417 Closed in the default model.
Transport of L-Pipecolic Acid by Sodium Symport, Extracellular | Na+ [cytosol] + L-pipecolate [cytosol] ⇌ Na+ [extracellular] + L-pipecolate [extracellular] | several | - | - | 7464982
Transport of L-Pipecolic Acid by Sodium Symport, Intracellular | Na+ [cytosol] + L-pipecolate [cytosol] ⇌ L-pipecolate [peroxisome] + Na+ [peroxisome] | several | - | - | 7464982
Transport of Lathosterol, Energy Dependant | ATP [cytosol] + H2O [cytosol] + lathosterol [cytosol] → ADP [cytosol] + H+ [cytosol] + Pi [cytosol] + lathosterol [extracellular] | several | - | - | - Closed in the default model.
Transport of Lathosterol, Diffusion | lathosterol [cytosol] ⇌ lathosterol [extracellular] | several | - | - | -
Transport of (R)-Mevalonate | (R)-mevalonate [cytosol] ⇌ (R)-mevalonate [extracellular] | several | - | - | 3643925
Transport of N- (Omega)-Hydroxyarginine, Diffusion | N-(omega)-hydroxyarginine [cytosol] → N-(omega)-hydroxyarginine [extracellular] | several | - | - | - Closed in the default model.
Transport of Phenylacetate by Diffusion | phenylacetate [cytosol] ⇌ phenylacetate [extracellular] | several | - | - | -
Transport of Erythro-5-Hydroxy-L-Lysinium, Diffusion | L-hydroxylysine [cytosol] ⇌ L-hydroxylysine [extracellular] | several | - | - | -
Transport of O-Phospho-L-Serine, Diffusion | 3-phosphoserine [cytosol] ⇌ 3-phosphoserine [extracellular] | several | - | - | -
Transport of L-Saccharopinate, Intracellular | saccharopine [cytosol] → saccharopine [mitochondria] | several | - | - | - Closed in the default model.
Transport of L-Saccharopinate, Extracellular | saccharopine [cytosol] → saccharopine [extracellular] | several | - | - | - Closed in the default model.
Transport of Sebacic Acid by Diffusion | Sebacicacid [cytosol] ⇌ Sebacicacid [extracellular] | several | - | - | 20086080, 16829065, 19801636, 10446294
Transport of Suberic Acid by Diffusion | Suberic Acid [cytosol] ⇌ Suberic Acid [extracellular] | several | - | - | 20086080, 16829065, 19801636, 10446294
Transport of Cis-5, 8-Tetradecadienoic Acid, Active Transport | ATP [cytosol] + H2O [cytosol] + Cia-5,8, Tetradecadienoic Acid [cytosol] → ADP [cytosol] + H+ [cytosol] + Pi [cytosol] + Cia-5,8, Tetradecadienoic Acid [extracellular] | several | - | - | 24653705, 9831619, 5555776, 23104810 Closed in the default model.
Transport of Cis-5, 8-Tetradecadienoic Acid, Diffusion | Cia-5,8, Tetradecadienoic Acid [cytosol] → Cia-5,8, Tetradecadienoic Acid [extracellular] | several | - | - | - Closed in the default model.
Transport of L-Threonate by Active Transport | ATP [cytosol] + H2O [cytosol] + threonate [cytosol] → ADP [cytosol] + H+ [cytosol] + Pi [cytosol] + threonate [extracellular] | several | - | - | 10420182 Closed in the default model.
Transport of Urocanate | urocanate [cytosol] ⇌ urocanate [extracellular] | several | - | - | -
Transport of W-Hydroxyl Arachidonic Acid, Intracellular | 10-HETE [endoplasmic reticulum] + ATP [endoplasmic reticulum] + H2O [endoplasmic reticulum] → 10-HETE [cytosol] + ADP [endoplasmic reticulum] + H+ [endoplasmic reticulum] + Pi [endoplasmic reticulum] | several | - | - | 24653705, 9831619, 5555776, 23104810 Closed in the default model.
Transport of Acetyl Isoleucine, Intracellular | Acetyl Isoleucine (Chemspider Id: 9964364) [mitochondria] → Acetyl Isoleucine (Chemspider Id: 9964364) [cytosol] | several | - | - | - Closed in the default model.
Transport of Acetyl Isoleucine, Extracellular | Acetyl Isoleucine (Chemspider Id: 9964364) [cytosol] → Acetyl Isoleucine (Chemspider Id: 9964364) [extracellular] | several | - | - | - Closed in the default model.
Transport of Acetyl Leucine, Intracellular | N-Acetylleucine [mitochondria] → N-Acetylleucine [cytosol] | several | - | - | - Closed in the default model.
Transport of Acetyl Leucine, Extracellular | N-Acetylleucine [cytosol] → N-Acetylleucine [extracellular] | several | - | - | - Closed in the default model.
Transport of Acetyl Homoserine, Intracellular | Acetylhomoserine [mitochondria] → Acetylhomoserine [cytosol] | several | - | - | - Closed in the default model.
Transport of Acetyl Homoserine, Extracellular | Acetylhomoserine [cytosol] → Acetylhomoserine [extracellular] | several | - | - | - Closed in the default model.
Transport of Phenylacetylglycine, Extracellular | Phenylacetylglycine_phacgly [cytosol] → Phenylacetylglycine_phacgly [extracellular] | several | - | - | - Closed in the default model.
Transport of Estriol | ATP [cytosol] + estriol [cytosol] + H2O [cytosol] → ADP [cytosol] + estriol [extracellular] + H+ [cytosol] + Pi [cytosol] | several | - | - | 19489700 Closed in the default model.
P-Cresol Uptake into the Liver | P-Cresol [extracellular] → P-Cresol [cytosol] | several | - | - | 21343587 Closed in the default model.
Transport of Trehalose, Reversible | trehalose [extracellular] ⇌ trehalose [cytosol] | several | - | - | 12065209
Transport of 16Alpha-Hydroxyestrone | 16alpha-hydroxyestrone [cytosol] ⇌ 16alpha-hydroxyestrone [extracellular] | several | - | - | 24870542
Transport of Maltotetraose, Reversible | maltotetraose [extracellular] ⇌ maltotetraose [cytosol] | several | - | - | 24870542
Transport of 6,7-Dihydrobiopterin | dihydrobiopterin [cytosol] ⇌ dihydrobiopterin [extracellular] | several | - | - | 24870542
Transport of AlaArgCys, Extracellular | H+ [extracellular] + Alanyl-Arginyl-Cysteine [extracellular] → H+ [cytosol] + Alanyl-Arginyl-Cysteine [cytosol] | several | - | SLC15A1 or SLC15A2 | - Closed in the default model.
Transport of AlaArgGly, Extracellular | H+ [extracellular] + Alanyl-Arginyl-Glycine [extracellular] → H+ [cytosol] + Alanyl-Arginyl-Glycine [cytosol] | several | - | SLC15A1 or SLC15A2 | - Closed in the default model.
Transport of AlaAsnLeu, Extracellular | H+ [extracellular] + Alanyl-Asparaginyl-Leucine [extracellular] → H+ [cytosol] + Alanyl-Asparaginyl-Leucine [cytosol] | several | - | SLC15A1 or SLC15A2 | - Closed in the default model.
Transport of AlaGlyLys, Extracellular | H+ [extracellular] + Alanyl-Glycyl-Lysine [extracellular] → H+ [cytosol] + Alanyl-Glycyl-Lysine [cytosol] | several | - | SLC15A1 or SLC15A2 | - Closed in the default model.
Transport of AlaHisAla, Extracellular | H+ [extracellular] + Alanyl-Histidyl-Alanine [extracellular] → H+ [cytosol] + Alanyl-Histidyl-Alanine [cytosol] | several | - | SLC15A1 or SLC15A2 | - Closed in the default model.
Transport of AlaLysThr, Extracellular | H+ [extracellular] + Alanyl-Lysine-Threonine [extracellular] → H+ [cytosol] + Alanyl-Lysine-Threonine [cytosol] | several | - | SLC15A1 or SLC15A2 | - Closed in the default model.
Transport of ArgAlaAla, Extracellular | H+ [extracellular] + Arginyl-Alanyl-Alanine [extracellular] → H+ [cytosol] + Arginyl-Alanyl-Alanine [cytosol] | several | - | SLC15A1 or SLC15A2 | - Closed in the default model.
Transport of ArgAlaPhe, Extracellular | H+ [extracellular] + Arginyl-Alanine-Phenylalanine [extracellular] → H+ [cytosol] + Arginyl-Alanine-Phenylalanine [cytosol] | several | - | SLC15A1 or SLC15A2 | - Closed in the default model.
Transport of ArgAlaThr, Extracellular | H+ [extracellular] + Arginyl-Alanyl-Threonine [extracellular] → H+ [cytosol] + Arginyl-Alanyl-Threonine [cytosol] | several | - | SLC15A1 or SLC15A2 | - Closed in the default model.
Transport of ArgArg, Extracellular | H+ [extracellular] + Arginyl-Arginine [extracellular] → H+ [cytosol] + Arginyl-Arginine [cytosol] | several | - | SLC15A1 or SLC15A2 | - Closed in the default model.
Transport of ArgArgLys, Extracellular | H+ [extracellular] + Arginyl-Arginyl-Lysine [extracellular] → H+ [cytosol] + Arginyl-Arginyl-Lysine [cytosol] | several | - | SLC15A1 or SLC15A2 | - Closed in the default model.
Transport of ArgArgMet, Extracellular | H+ [extracellular] + Arginyl-Arginyl-Metheonine [extracellular] → H+ [cytosol] + Arginyl-Arginyl-Metheonine [cytosol] | several | - | SLC15A1 or SLC15A2 | - Closed in the default model.
Transport of ArgCysGly, Extracellular | H+ [extracellular] + Arginyl-Cystinyl-Glycine [extracellular] → H+ [cytosol] + Arginyl-Cystinyl-Glycine [cytosol] | several | - | SLC15A1 or SLC15A2 | - Closed in the default model.
Transport of ArgCysSer, Extracellular | H+ [extracellular] + Arginyl-Cystinyl-Serine [extracellular] → H+ [cytosol] + Arginyl-Cystinyl-Serine [cytosol] | several | - | SLC15A1 or SLC15A2 | - Closed in the default model.
Transport of ArgGluGlu, Extracellular | H+ [extracellular] + Arginyl-Glutamyl-Glutamate [extracellular] → H+ [cytosol] + Arginyl-Glutamyl-Glutamate [cytosol] | several | - | SLC15A1 or SLC15A2 | - Closed in the default model.
Transport of ArgGluPro, Extracellular | H+ [extracellular] + Arginyl-Glutamyl-Proline [extracellular] → H+ [cytosol] + Arginyl-Glutamyl-Proline [cytosol] | several | - | SLC15A1 or SLC15A2 | - Closed in the default model.
Transport of ArgGlyGly, Extracellular | H+ [extracellular] + Arginyl-Glycyl-Glycine [extracellular] → H+ [cytosol] + Arginyl-Glycyl-Glycine [cytosol] | several | - | SLC15A1 or SLC15A2 | - Closed in the default model.
Transport of ArgHisThr, Extracellular | H+ [extracellular] + Arginyl-Histidyl-Threonine [extracellular] → H+ [cytosol] + Arginyl-Histidyl-Threonine [cytosol] | several | - | SLC15A1 or SLC15A2 | - Closed in the default model.
Transport of ArgLeuPhe, Extracellular | H+ [extracellular] + Arginyl-Leucyl-Phenylalanine [extracellular] → H+ [cytosol] + Arginyl-Leucyl-Phenylalanine [cytosol] | several | - | SLC15A1 or SLC15A2 | - Closed in the default model.
Transport of ArgLysAsp, Extracellular | H+ [extracellular] + Arginyl-Lysyl-Aspartate [extracellular] → H+ [cytosol] + Arginyl-Lysyl-Aspartate [cytosol] | several | - | SLC15A1 or SLC15A2 | - Closed in the default model.
Transport of ArgPheArg, Extracellular | H+ [extracellular] + Arginyl-Phenylalanine-Arginine [extracellular] → H+ [cytosol] + Arginyl-Phenylalanine-Arginine [cytosol] | several | - | SLC15A1 or SLC15A2 | - Closed in the default model.
Transport of ArgProMet, Extracellular | H+ [extracellular] + Arginyl-Prolyl-Methionine [extracellular] → H+ [cytosol] + Arginyl-Prolyl-Methionine [cytosol] | several | - | SLC15A1 or SLC15A2 | - Closed in the default model.
Transport of ArgProThr, Extracellular | H+ [extracellular] + Arginyl-Prolyl-Threonine [extracellular] → H+ [cytosol] + Arginyl-Prolyl-Threonine [cytosol] | several | - | SLC15A1 or SLC15A2 | - Closed in the default model.
Transport of ArgSerSer, Extracellular | H+ [extracellular] + Arginyl-Seryl-Serine [extracellular] → H+ [cytosol] + Arginyl-Seryl-Serine [cytosol] | several | - | SLC15A1 or SLC15A2 | - Closed in the default model.
Transport of ArgtyrVal, Extracellular | H+ [extracellular] + Argtyrval [extracellular] → H+ [cytosol] + Argtyrval [cytosol] | several | - | SLC15A1 or SLC15A2 | - Closed in the default model.
Transport of ArgValCys, Extracellular | H+ [extracellular] + Arginyl-Valyl-Cysteine [extracellular] → H+ [cytosol] + Arginyl-Valyl-Cysteine [cytosol] | several | - | SLC15A1 or SLC15A2 | - Closed in the default model.
Transport of ArgValTrp, Extracellular | H+ [extracellular] + Arginyl-Valyl-Tryptophan [extracellular] → H+ [cytosol] + Arginyl-Valyl-Tryptophan [cytosol] | several | - | SLC15A1 or SLC15A2 | - Closed in the default model.
Transport of AsnAsnArg, Extracellular | H+ [extracellular] + Asparaginyl-Asparaginyl-Arginine [extracellular] → H+ [cytosol] + Asparaginyl-Asparaginyl-Arginine [cytosol] | several | - | SLC15A1 or SLC15A2 | - Closed in the default model.
Transport of AsnCysCys, Extracellular | H+ [extracellular] + Asparaginyl-Cysteinyl-Cysteine [extracellular] → H+ [cytosol] + Asparaginyl-Cysteinyl-Cysteine [cytosol] | several | - | SLC15A1 or SLC15A2 | - Closed in the default model.
Transport of AsnMetPro, Extracellular | H+ [extracellular] + Asparaginyl-Methionyl-Proline [extracellular] → H+ [cytosol] + Asparaginyl-Methionyl-Proline [cytosol] | several | - | SLC15A1 or SLC15A2 | - Closed in the default model.
Transport of AsnPheAsp, Extracellular | H+ [extracellular] + Asparaginyl-Phenylalanyl-Aspartate [extracellular] → H+ [cytosol] + Asparaginyl-Phenylalanyl-Aspartate [cytosol] | several | - | SLC15A1 or SLC15A2 | - Closed in the default model.
Transport of AsnPheCys, Extracellular | H+ [extracellular] + Asparaginyl-Phenylalanyl-Cysteine [extracellular] → H+ [cytosol] + Asparaginyl-Phenylalanyl-Cysteine [cytosol] | several | - | SLC15A1 or SLC15A2 | - Closed in the default model.
Transport of AsntyrGly, Extracellular | H+ [extracellular] + Asparaginyl-Tyrosyl-Glycine [extracellular] → H+ [cytosol] + Asparaginyl-Tyrosyl-Glycine [cytosol] | several | - | SLC15A1 or SLC15A2 | - Closed in the default model.
Transport of AsntyrPhe, Extracellular | H+ [extracellular] + Asparaginyl-Tyrosyl-Phenylalanine [extracellular] → H+ [cytosol] + Asparaginyl-Tyrosyl-Phenylalanine [cytosol] | several | - | SLC15A1 or SLC15A2 | - Closed in the default model.
Transport of AsntyrThr, Extracellular | H+ [extracellular] + Asparaginyl-Tyrosyl-Threonine [extracellular] → H+ [cytosol] + Asparaginyl-Tyrosyl-Threonine [cytosol] | several | - | SLC15A1 or SLC15A2 | - Closed in the default model.
Transport of AspAlaArg, Extracellular | H+ [extracellular] + Asparaginyl-Alanyl-Arginine [extracellular] → H+ [cytosol] + Asparaginyl-Alanyl-Arginine [cytosol] | several | - | SLC15A1 or SLC15A2 | - Closed in the default model.
Transport of AspAsnGlu, Extracellular | H+ [extracellular] + Aspartyl-Asparaginyl-Glutamate [extracellular] → H+ [cytosol] + Aspartyl-Asparaginyl-Glutamate [cytosol] | several | - | SLC15A1 or SLC15A2 | - Closed in the default model.
Transport of AspGlu, Extracellular | H+ [extracellular] + Aspartyl-Glutamate [extracellular] → H+ [cytosol] + Aspartyl-Glutamate [cytosol] | several | - | SLC15A1 or SLC15A2 | - Closed in the default model.
Transport of AspGluPro, Extracellular | H+ [extracellular] + Aspartyl-Glutamyl-Proline [extracellular] → H+ [cytosol] + Aspartyl-Glutamyl-Proline [cytosol] | several | - | SLC15A1 or SLC15A2 | - Closed in the default model.
Transport of AspGluTrp, Extracellular | H+ [extracellular] + Aspartyl-Glutamyl-Tryptophan [extracellular] → H+ [cytosol] + Aspartyl-Glutamyl-Tryptophan [cytosol] | several | - | SLC15A1 or SLC15A2 | - Closed in the default model.
Transport of AspHisCys, Extracellular | H+ [extracellular] + Aspartyl-Histidyl-Cysteine [extracellular] → H+ [cytosol] + Aspartyl-Histidyl-Cysteine [cytosol] | several | - | SLC15A1 or SLC15A2 | - Closed in the default model.
Transport of AspHisPro, Extracellular | H+ [extracellular] + Aspartyl-Histidyl-Proline [extracellular] → H+ [cytosol] + Aspartyl-Histidyl-Proline [cytosol] | several | - | SLC15A1 or SLC15A2 | - Closed in the default model.
Transport of AspLysGlu, Extracellular | H+ [extracellular] + Aspartyl-Lysyl-Glutamate [extracellular] → H+ [cytosol] + Aspartyl-Lysyl-Glutamate [cytosol] | several | - | SLC15A1 or SLC15A2 | - Closed in the default model.
Transport of AspLysHis, Extracellular | H+ [extracellular] + Aspartyl-Lysyl-Histidine [extracellular] → H+ [cytosol] + Aspartyl-Lysyl-Histidine [cytosol] | several | - | SLC15A1 or SLC15A2 | - Closed in the default model.
Transport of AspMetAsp, Extracellular | H+ [extracellular] + Aspartyl-Methionyl-Aspartate [extracellular] → H+ [cytosol] + Aspartyl-Methionyl-Aspartate [cytosol] | several | - | SLC15A1 or SLC15A2 | - Closed in the default model.
Transport of AspProLys, Extracellular | H+ [extracellular] + Aspartyl-Prolyl-Lysine [extracellular] → H+ [cytosol] + Aspartyl-Prolyl-Lysine [cytosol] | several | - | SLC15A1 or SLC15A2 | - Closed in the default model.
Transport of AspValAsn, Extracellular | H+ [extracellular] + Aspartyl-Valyl-Asparagine [extracellular] → H+ [cytosol] + Aspartyl-Valyl-Asparagine [cytosol] | several | - | SLC15A1 or SLC15A2 | - Closed in the default model.
Transport of CysAsnMet, Extracellular | H+ [extracellular] + Cystyl-Asparaginyl-Methionine [extracellular] → H+ [cytosol] + Cystyl-Asparaginyl-Methionine [cytosol] | several | - | SLC15A1 or SLC15A2 | - Closed in the default model.
Transport of CysAspPhe, Extracellular | H+ [extracellular] + Cystyl-Aspartyl-Phenylalanine [extracellular] → H+ [cytosol] + Cystyl-Aspartyl-Phenylalanine [cytosol] | several | - | SLC15A1 or SLC15A2 | - Closed in the default model.
Transport of CysCys, Extracellular | H+ [extracellular] + Cystyl-Cysteine [extracellular] → H+ [cytosol] + Cystyl-Cysteine [cytosol] | several | - | SLC15A1 or SLC15A2 | - Closed in the default model.
Transport of CysGlnMet, Extracellular | H+ [extracellular] + Cystyl-Glutaminyl-Methionine [extracellular] → H+ [cytosol] + Cystyl-Glutaminyl-Methionine [cytosol] | several | - | SLC15A1 or SLC15A2 | - Closed in the default model.
Transport of CysGluHis, Extracellular | H+ [extracellular] + Cystyl-Glutamyl-Histidine [extracellular] → H+ [cytosol] + Cystyl-Glutamyl-Histidine [cytosol] | several | - | SLC15A1 or SLC15A2 | - Closed in the default model.
Transport of CysGluTrp, Extracellular | H+ [extracellular] + Cystyl-Glutamyl-Tryptophan [extracellular] → H+ [cytosol] + Cystyl-Glutamyl-Tryptophan [cytosol] | several | - | SLC15A1 or SLC15A2 | - Closed in the default model.
Transport of CysLeuThr, Extracellular | H+ [extracellular] + Cystyl-Leucyl-Threonine [extracellular] → H+ [cytosol] + Cystyl-Leucyl-Threonine [cytosol] | several | - | SLC15A1 or SLC15A2 | - Closed in the default model.
Transport of CysSerMet, Extracellular | H+ [extracellular] + Cystyl-Seryl-Methionine [extracellular] → H+ [cytosol] + Cystyl-Seryl-Methionine [cytosol] | several | - | SLC15A1 or SLC15A2 | - Closed in the default model.
Transport of CystyrAsn, Extracellular | H+ [extracellular] + Cystyl-Tyrosyl-Asparagine [extracellular] → H+ [cytosol] + Cystyl-Tyrosyl-Asparagine [cytosol] | several | - | SLC15A1 or SLC15A2 | - Closed in the default model.
Transport of GlnAsnGln, Extracellular | H+ [extracellular] + Glutaminyl-Asparaginyl-Glutamine [extracellular] → H+ [cytosol] + Glutaminyl-Asparaginyl-Glutamine [cytosol] | several | - | SLC15A1 or SLC15A2 | - Closed in the default model.
Transport of GlnHisHis, Extracellular | H+ [extracellular] + Glutaminyl-Histidyl-Histidine [extracellular] → H+ [cytosol] + Glutaminyl-Histidyl-Histidine [cytosol] | several | - | SLC15A1 or SLC15A2 | - Closed in the default model.
Transport of GlnHisLys, Extracellular | H+ [extracellular] + Glutaminyl-Histidyl-Lysine [extracellular] → H+ [cytosol] + Glutaminyl-Histidyl-Lysine [cytosol] | several | - | SLC15A1 or SLC15A2 | - Closed in the default model.
Transport of GlnLysLys, Extracellular | H+ [extracellular] + Glutaminyl-Lysyl-Lysine [extracellular] → H+ [cytosol] + Glutaminyl-Lysyl-Lysine [cytosol] | several | - | SLC15A1 or SLC15A2 | - Closed in the default model.
Transport of GlnLysTrp, Extracellular | H+ [extracellular] + Glutaminyl-Lysyl-Tryptophan [extracellular] → H+ [cytosol] + Glutaminyl-Lysyl-Tryptophan [cytosol] | several | - | SLC15A1 or SLC15A2 | - Closed in the default model.
Transport of GlnProGlu, Extracellular | H+ [extracellular] + Glutaminyl-Prolyl-Glutamate [extracellular] → H+ [cytosol] + Glutaminyl-Prolyl-Glutamate [cytosol] | several | - | SLC15A1 or SLC15A2 | - Closed in the default model.
Transport of GlnTrpGlu, Extracellular | H+ [extracellular] + Glutaminyl-Tryptophanyl-Glutamate [extracellular] → H+ [cytosol] + Glutaminyl-Tryptophanyl-Glutamate [cytosol] | several | - | SLC15A1 or SLC15A2 | - Closed in the default model.
Transport of GlntyrLeu, Extracellular | H+ [extracellular] + Glutaminyl-Tyrosyl-Leucine [extracellular] → H+ [cytosol] + Glutaminyl-Tyrosyl-Leucine [cytosol] | several | - | SLC15A1 or SLC15A2 | - Closed in the default model.
Transport of GluArgLeu, Extracellular | H+ [extracellular] + Glutaminyl-Arginyl-Leucine [extracellular] → H+ [cytosol] + Glutaminyl-Arginyl-Leucine [cytosol] | several | - | SLC15A1 or SLC15A2 | - Closed in the default model.
Transport of GluAsnLeu, Extracellular | H+ [extracellular] + Glutaminyl-Asparaginyl-Leucine [extracellular] → H+ [cytosol] + Glutaminyl-Asparaginyl-Leucine [cytosol] | several | - | SLC15A1 or SLC15A2 | - Closed in the default model.
Transport of GluGlu, Extracellular | H+ [extracellular] + Glutamyl-Glutamate [extracellular] → H+ [cytosol] + Glutamyl-Glutamate [cytosol] | several | - | SLC15A1 or SLC15A2 | - Closed in the default model.
Transport of GluIleLys, Extracellular | H+ [extracellular] + Glutamyl-Isoleucyl-Lysine [extracellular] → H+ [cytosol] + Glutamyl-Isoleucyl-Lysine [cytosol] | several | - | SLC15A1 or SLC15A2 | - Closed in the default model.
Transport of GluLeu, Extracellular | H+ [extracellular] + Glutamyl-Leucine [extracellular] → H+ [cytosol] + Glutamyl-Leucine [cytosol] | several | - | SLC15A1 or SLC15A2 | - Closed in the default model.
Transport of GluMet, Extracellular | H+ [extracellular] + Glutamyl-Methionine [extracellular] → H+ [cytosol] + Glutamyl-Methionine [cytosol] | several | - | SLC15A1 or SLC15A2 | - Closed in the default model.
Transport of GluMetHis, Extracellular | H+ [extracellular] + Glutamyl-Methioninyl-Histidine [extracellular] → H+ [cytosol] + Glutamyl-Methioninyl-Histidine [cytosol] | several | - | SLC15A1 or SLC15A2 | - Closed in the default model.
Transport of GluThr, Extracellular | H+ [extracellular] + Glutamyl-Threonine [extracellular] → H+ [cytosol] + Glutamyl-Threonine [cytosol] | several | - | SLC15A1 or SLC15A2 | - Closed in the default model.
Transport of GluThrLys, Extracellular | H+ [extracellular] + Glutamyl-Threonyl-Lysine [extracellular] → H+ [cytosol] + Glutamyl-Threonyl-Lysine [cytosol] | several | - | SLC15A1 or SLC15A2 | - Closed in the default model.

Subsystem: Transport reactions